One subsystem of Lactobacillus acidophilus CIP 76.13 (Tjmoutinho/Lactobacillus), a genome-scale metabolic model of Lactobacillus acidophilus DSM 20079 = JCM 1132 = NBRC 13951 = CIP 76.13: 8 reactions and 8 genes.
The model file names no subsystems; reactions are grouped by the subsystem or pathway that their identifiers have in BiGG, VMH, KEGG or MetaCyc, so a group may be only a fragment of its pathway.

1. Succinate-semialdehyde:NADP+ oxidoreductase, EC 1.2.1.16, 1.2.1.79
   H2O + NADP + 4-Oxobutanoate → NADPH + Succinate + 2 H+  (cytosol)
   Genes: 1226675_._3_._peg_._1884

2. N-Acetyl-L-aspartate amidohydrolase, EC 3.5.1.15
   H2O + N-Acetyl-L-aspartate ⇌ Acetate + L-Aspartate  (cytosol)
   Genes: 1226675_._3_._peg_._1685

3. L-aspartate:L-glutamine amido-ligase (AMP-forming), EC 6.3.5.4
   H2O + ATP + L-Aspartate + L-Glutamine → PPi + AMP + L-Glutamate + 2 H+ + L-Asparagine  (cytosol)
   Genes: 1226675_._3_._peg_._472

4. L-Glutamate:ammonia ligase (ADP-forming), EC 6.3.1.2
   ATP + NH3 + L-Glutamate → ADP + Phosphate + L-Glutamine + H+  (cytosol)
   Genes: 1226675_._3_._peg_._1759

5. L-Aspartate:2-oxoglutarate aminotransferase, EC 2.6.1.1
   2-Oxoglutarate + L-Aspartate ⇌ L-Glutamate + Oxaloacetate  (cytosol)
   Genes: 1226675_._3_._peg_._1021 or 1226675_._3_._peg_._1022

6. L-Aspartate:ammonia ligase (AMP-forming), EC 6.3.1.1, 6.3.5.4
   ATP + NH3 + L-Aspartate → PPi + AMP + 2 H+ + L-Asparagine  (cytosol)
   Genes: 1226675_._3_._peg_._242

7. Succinate-semialdehyde:NAD+ oxidoreductase, EC 1.2.1.16, 1.2.1.24
   H2O + NAD + 4-Oxobutanoate → NADH + Succinate + 2 H+  (cytosol)
   Genes: 1226675_._3_._peg_._1884

8. Carbon-dioxide:ammonia ligase (ADP-forming,carbamate-phosphorylating), EC 6.3.4.16, 6.3.4.16-
   H2O + 2 ATP + CO2 + NH3 ⇌ 2 ADP + Phosphate + 3 H+ + Carbamoylphosphate  (cytosol)
   Genes: 1226675_._3_._peg_._540

Subsystem: Alanine, aspartate and glutamate metabolism